Lactobacillus rhamnosus strain Lrh16 (Tjmoutinho/Lactobacillus): Glyoxylate and dicarboxylate metabolism
Organism: Lacticaseibacillus rhamnosus
8 reactions and 8 genes.
The model file names no subsystems; reactions are grouped by the subsystem or pathway that their identifiers have in BiGG, VMH, KEGG or MetaCyc, so a group may be only a fragment of its pathway.

- NAD + Glycerate <=> NADH + H+ + Tartronate semialdehyde in the cytosol. (R)-Glycerate:NAD+ oxidoreductase (EC 1.1.1.60), encoded by 47715_._166_._peg_._39 or 47715_._166_._peg_._39.
- NADP + Glycerate <=> NADPH + H+ + Tartronate semialdehyde in the cytosol. (R)-Glycerate:NADP+ oxidoreductase (EC 1.1.1.60), encoded by 47715_._166_._peg_._39 or 47715_._166_._peg_._39.
- NAD + Glycine + Tetrahydrofolate <=> NADH + CO2 + NH3 + 5-10-Methylenetetrahydrofolate in the cytosol. glycine synthase (EC 1.4.4.2, 1.8.1.4, 2.1.2.10), encoded by 47715_._166_._peg_._2884.
- 4-Hydroxy-2-oxoglutarate <=> Pyruvate + Glyoxalate in the cytosol. 4-hydroxy-2-oxoglutarate glyoxylate-lyase (pyruvate-forming) (EC 4.1.3.16, 4.1.3.42), encoded by ((47715_._166_._peg_._624 or 47715_._166_._peg_._633) and 47715_._166_._peg_._633) or 47715_._166_._peg_._633.
- NADP + Glycolate <=> NADPH + Glyoxalate + H+ in the cytosol. Glycolate:NADP+ oxidoreductase (EC 1.1.1.26, 1.1.1.79), encoded by 47715_._166_._peg_._1308 and 47715_._166_._peg_._1308.
- NAD + Glycolate <=> NADH + Glyoxalate + H+ in the cytosol. Glycolate:NAD+ oxidoreductase (EC 1.1.1.26, 1.1.1.29, 1.1.99.14), encoded by (47715_._166_._peg_._1308 and 47715_._166_._peg_._1308) or 47715_._166_._peg_._1308.
- H2O + 2-Phosphoglycolate => Phosphate + Glycolate in the cytosol. 2-Phosphoglycolate phosphohydrolase (EC 3.1.3.18), encoded by 47715_._166_._peg_._2303.
- H+ + Hydroxypyruvate <=> CO2 + Glycolaldehyde in the cytosol. hydroxypyruvate carboxy-lyase (glycolaldehyde-forming) (EC 4.1.1.40), encoded by 47715_._166_._peg_._1095 or 47715_._166_._peg_._1096.

Genes: 47715_._166_._peg_._39, 47715_._166_._peg_._1308, 47715_._166_._peg_._2884, 47715_._166_._peg_._624, 47715_._166_._peg_._633, 47715_._166_._peg_._2303, 47715_._166_._peg_._1095, 47715_._166_._peg_._1096